Lactobacillus hilgardii DSM 20176 = ATCC 8290 (Tjmoutinho/Lactobacillus): Phenylalanine metabolism
Organism: Lentilactobacillus hilgardii DSM 20176 = ATCC 8290
4 reactions and 5 genes.
The model file names no subsystems; reactions are grouped by the subsystem or pathway that their identifiers have in BiGG, VMH, KEGG or MetaCyc, so a group may be only a fragment of its pathway.

1. 2-phenylacetamide amidohydrolase, EC 3.5.1.4
   H2O + H+ + 2-Phenylacetamide ⇌ NH3 + PACT  (cytosol)
   Genes: 1423757_._3_._peg_._1037

2. acetaldehyde:NAD+ oxidoreductase (CoA-acetylating), EC 1.2.1.10
   NAD + CoA + Acetaldehyde ⇌ NADH + Acetyl-CoA + H+  (cytosol)
   Genes: 1423757_._3_._peg_._347

3. (S)-3-hydroxyacyl-CoA:NAD+ oxidoreductase, EC 1.1.1.157, 1.1.1.35
   NAD + 4 H+ + (3S)-3-Hydroxyadipyl-CoA ⇌ NADH + 3-Oxoadipyl-CoA  (cytosol)
   Genes: 1423757_._3_._peg_._1601 or 1423757_._3_._peg_._1601

4. L-Phenylalanine:2-oxoglutarate aminotransferase, EC 2.6.1.1, 2.6.1.5, 2.6.1.57
   2-Oxoglutarate + L-Phenylalanine ⇌ L-Glutamate + Phenylpyruvate  (cytosol)
   Genes: 1423757_._3_._peg_._169 or 1423757_._3_._peg_._2016